Pathway: Viral life cycle - HIV-1 - Sphingomonas sp. AAP5
KEGG pathway saap03250
Organism: Sphingomonas sp. AAP5 (Prokaryotes > Bacteria > Alphaproteobacteria > Sphingomonas)
Derived from the reference map by orthology, which does not show that the pathway is active here.
Class: Genetic Information Processing > Information processing in viruses

Genes:
* E2E30_00055: peptidylprolyl isomerase [K03767; EC 5.2.1.8]
* E2E30_10210: peptidylprolyl isomerase [K03767; EC 5.2.1.8]
